Metabolic pathways - Rickettsia slovaca D-CWPP (part 2 of 3)
KEGG pathway rsw01100
Organism: Rickettsia slovaca D-CWPP (Prokaryotes > Bacteria > Alphaproteobacteria > Rickettsia)
Projected from a reference pathway through KEGG orthologs, so not all of it need apply to this organism.

[Lysine biosynthesis, succinyl-DAP pathway, aspartate => lysine (module M00016, partly present)]
5) 2,3,4,5-Tetrahydrodipicolinate <=> N-Succinyl-2-L-amino-6-oxoheptanedioate. Succinyl-CoA + 2,3,4,5-Tetrahydrodipicolinate + H2O <=> CoA + N-Succinyl-2-L-amino-6-oxoheptanedioate (R04365, EC 2.3.1.117). Catalysed by 2,3,4,5-tetrahydropyridine-2,6-dicarboxylate N-succinyltransferase: dapD (MC3_01410).
6) N-Succinyl-2-L-amino-6-oxoheptanedioate <=> N-Succinyl-LL-2,6-diaminoheptanedioate. Reaction R04475. No gene is listed for this step.
7) N-Succinyl-LL-2,6-diaminoheptanedioate <=> LL-2,6-Diaminoheptanedioate. N-Succinyl-LL-2,6-diaminoheptanedioate + H2O <=> Succinate + LL-2,6-Diaminoheptanedioate (R02734, EC 3.5.1.18). Catalysed by succinyl-diaminopimelate desuccinylase: MC3_07480.
8) LL-2,6-Diaminoheptanedioate <=> meso-2,6-Diaminoheptanedioate (R02735, EC 5.1.1.7). Catalysed by diaminopimelate epimerase: dapF (MC3_03260).
9) meso-2,6-Diaminoheptanedioate <=> L-Lysine. Reaction R00451. No gene is listed for this step.

[Pimeloyl-ACP biosynthesis, BioC-BioH pathway, malonyl-ACP => pimeloyl-ACP (module M00572, partly present)]
1) Malonyl-[acyl-carrier protein] <=> Malonyl-[acp] methyl ester. Reaction R09543. No gene is listed for this step.
2) Malonyl-[acp] methyl ester <=> 3-Ketoglutaryl-[acp] methyl ester. Malonyl-[acp] methyl ester + Malonyl-[acyl-carrier protein] <=> 3-Ketoglutaryl-[acp] methyl ester + CO2 + Acyl-carrier protein (R10115, EC 2.3.1.179). Catalysed by 3-oxoacyl-[acyl-carrier-protein] synthase II: MC3_06600.
3) 3-Ketoglutaryl-[acp] methyl ester <=> 3-Hydroxyglutaryl-[acp] methyl ester. 3-Ketoglutaryl-[acp] methyl ester + NADPH + H+ <=> 3-Hydroxyglutaryl-[acp] methyl ester + NADP+ (R10116, EC 1.1.1.100). Catalysed by 3-oxoacyl-[acyl-carrier protein] reductase: fabG.
4) 3-Hydroxyglutaryl-[acp] methyl ester <=> Enoylglutaryl-[acp] methyl ester. 3-Hydroxyglutaryl-[acp] methyl ester <=> Enoylglutaryl-[acp] methyl ester + H2O (R10117, EC 4.2.1.59). Catalysed by 3-hydroxyacyl-[acyl-carrier-protein] dehydratase: fabZ.
5) Enoylglutaryl-[acp] methyl ester <=> Glutaryl-[acp] methyl ester. Enoylglutaryl-[acp] methyl ester + NADPH + H+ <=> Glutaryl-[acp] methyl ester + NADP+ (R10118, EC 1.3.1.10). Catalysed by enoyl-[acyl-carrier protein] reductase I: MC3_02820.
6) Glutaryl-[acp] methyl ester <=> 3-Ketopimeloyl-[acp] methyl ester. Glutaryl-[acp] methyl ester + Malonyl-[acyl-carrier protein] <=> 3-Ketopimeloyl-[acp] methyl ester + CO2 + Acyl-carrier protein (R10119, EC 2.3.1.179). Catalysed by 3-oxoacyl-[acyl-carrier-protein] synthase II: MC3_06600.
7) 3-Ketopimeloyl-[acp] methyl ester <=> 3-Hydroxypimeloyl-[acp] methyl ester. 3-Ketopimeloyl-[acp] methyl ester + NADPH + H+ <=> 3-Hydroxypimeloyl-[acp] methyl ester + NADP+ (R10120, EC 1.1.1.100). Catalysed by 3-oxoacyl-[acyl-carrier protein] reductase: fabG.
8) 3-Hydroxypimeloyl-[acp] methyl ester <=> Enoylpimeloyl-[acp] methyl ester. 3-Hydroxypimeloyl-[acp] methyl ester <=> Enoylpimeloyl-[acp] methyl ester + H2O (R10121, EC 4.2.1.59). Catalysed by 3-hydroxyacyl-[acyl-carrier-protein] dehydratase: fabZ.
9) Enoylpimeloyl-[acp] methyl ester <=> Pimeloyl-[acyl-carrier protein] methyl ester. Enoylpimeloyl-[acp] methyl ester + NADPH + H+ <=> Pimeloyl-[acyl-carrier protein] methyl ester + NADP+ (R10122, EC 1.3.1.10). Catalysed by enoyl-[acyl-carrier protein] reductase I: MC3_02820.
10) Pimeloyl-[acyl-carrier protein] methyl ester <=> Pimeloyl-[acyl-carrier protein]. Reaction R09725. No gene is listed for this step.

[Tetrahydrofolate biosynthesis, GTP => THF (module M00126, partly present)]
1) GTP <=> Formamidopyrimidine nucleoside triphosphate. Reaction R00428 (folE), as in step 1 of module M00988.
2) Formamidopyrimidine nucleoside triphosphate <=> 2,5-Diaminopyrimidine nucleoside triphosphate. Reaction R05046 (folE), as in step 2 of module M00988.
3) 2,5-Diaminopyrimidine nucleoside triphosphate <=> 2,5-Diamino-6-(5'-triphosphoryl-3',4'-trihydroxy-2'-oxopentyl)-amino-4-oxopyrimidine. Reaction R05048 (folE), as in step 3 of module M00988.
4) 2,5-Diamino-6-(5'-triphosphoryl-3',4'-trihydroxy-2'-oxopentyl)-amino-4-oxopyrimidine <=> 7,8-Dihydroneopterin 3'-triphosphate. Reaction R04639 (folE), as in step 4 of module M00988.
5) 7,8-Dihydroneopterin 3'-triphosphate <=> Dihydroneopterin phosphate. Reaction R04638. No gene is listed for this step.
6) Dihydroneopterin phosphate <=> 7,8-Dihydroneopterin. Reaction R04621. No gene is listed for this step.
7) 7,8-Dihydroneopterin <=> 6-(Hydroxymethyl)-7,8-dihydropterin. Reaction R03504. No gene is listed for this step.
8) 6-(Hydroxymethyl)-7,8-dihydropterin <=> 6-Hydroxymethyl-7,8-dihydropterin diphosphate. Reaction R03503. No gene is listed for this step.
9) From the product of step 7: 6-(Hydroxymethyl)-7,8-dihydropterin <=> Dihydropteroate. Reaction R03066. No gene is listed for this step.
10) From the product of step 8: 6-Hydroxymethyl-7,8-dihydropterin diphosphate <=> Dihydropteroate. Reaction R03067. No gene is listed for this step.
11) Dihydropteroate <=> Dihydrofolate. ATP + Dihydropteroate + L-Glutamate <=> ADP + Orthophosphate + Dihydrofolate (R02237, EC 6.3.2.12, 6.3.2.17). Catalysed by dihydrofolate synthase / folylpolyglutamate synthase: MC3_03830.
12) Dihydrofolate <=> Tetrahydrofolate. Tetrahydrofolate + NAD+ <=> Dihydrofolate + NADH + H+ (R00936, EC 1.5.1.3). Catalysed by dihydrofolate reductase: MC3_00235. Alternatively: Tetrahydrofolate + NADP+ <=> Dihydrofolate + NADPH + H+ (R00939, EC 1.5.1.3). Catalysed by dihydrofolate reductase: MC3_00235.

[Ubiquinone biosynthesis, prokaryotes, chorismate (+ polyprenyl-PP) => ubiquinol (module M00117, partly present)]
1) Chorismate <=> 4-Hydroxybenzoate. Reaction R01302. No gene is listed for this step.
2) 4-Hydroxybenzoate + all-trans-Polyprenyl diphosphate <=> 4-Hydroxy-3-polyprenylbenzoate. all-trans-Polyprenyl diphosphate + 4-Hydroxybenzoate <=> 4-Hydroxy-3-polyprenylbenzoate + Diphosphate (R05000, EC 2.5.1.39). Catalysed by 4-hydroxybenzoate polyprenyltransferase: ubiA (MC3_05885).
3) 4-Hydroxy-3-polyprenylbenzoate <=> 2-Polyprenylphenol. 2-Polyprenylphenol + CO2 <=> 4-Hydroxy-3-polyprenylbenzoate (R04985, EC 4.1.1.98). Catalysed by 4-hydroxy-3-polyprenylbenzoate decarboxylase: MC3_07065; flavin prenyltransferase: MC3_04460.
4) 2-Polyprenylphenol <=> 2-Polyprenyl-6-hydroxyphenol. Reaction R08768. No gene is listed for this step.
5) 2-Polyprenyl-6-hydroxyphenol <=> 2-Polyprenyl-6-methoxyphenol. 2-Polyprenyl-6-hydroxyphenol + S-Adenosyl-L-methionine <=> 2-Polyprenyl-6-methoxyphenol + S-Adenosyl-L-homocysteine (R08769, EC 2.1.1.222). Catalysed by 2-polyprenyl-6-hydroxyphenyl methylase / 3-demethylubiquinone-9 3-methyltransferase: MC3_05360.
6) 2-Polyprenyl-6-methoxyphenol <=> 2-Methoxy-6-all-trans-polyprenyl-1,4-benzoquinol. 2-Polyprenyl-6-methoxyphenol + Oxygen <=> 2-Methoxy-6-all-trans-polyprenyl-1,4-benzoquinol + H2O (R12658, EC 1.14.13.-). Catalysed by 2-octaprenyl-6-methoxyphenol hydroxylase: MC3_04745.
7) 2-Methoxy-6-all-trans-polyprenyl-1,4-benzoquinol <=> 5-Methoxy-2-methyl-3-(all-trans-polyprenyl)benzene-1,4-diol. S-Adenosyl-L-methionine + 2-Methoxy-6-all-trans-polyprenyl-1,4-benzoquinol <=> S-Adenosyl-L-homocysteine + 5-Methoxy-2-methyl-3-(all-trans-polyprenyl)benzene-1,4-diol (R09737, EC 2.1.1.201). Catalysed by demethylmenaquinone methyltransferase / 2-methoxy-6-polyprenyl-1,4-benzoquinol methylase: ubiE (MC3_05795).
8) 5-Methoxy-2-methyl-3-(all-trans-polyprenyl)benzene-1,4-diol <=> 3-Demethylubiquinol. 5-Methoxy-2-methyl-3-(all-trans-polyprenyl)benzene-1,4-diol + Reduced acceptor + Oxygen <=> 3-Demethylubiquinol + Acceptor + H2O (R12067, EC 1.14.99.60). Catalysed by 3-demethoxyubiquinol 3-hydroxylase: MC3_01390.
9) 3-Demethylubiquinol <=> Ubiquinol. S-Adenosyl-L-methionine + 3-Demethylubiquinol <=> S-Adenosyl-L-homocysteine + Ubiquinol (R12657, EC 2.1.1.64). Catalysed by 2-polyprenyl-6-hydroxyphenyl methylase / 3-demethylubiquinone-9 3-methyltransferase: MC3_05360.

[Heme biosynthesis, plants and bacteria, glutamate => heme (module M00121, partly present)]
1) L-Glutamate <=> L-Glutamyl-tRNA(Glu). tRNA(Glu) + L-Glutamate + ATP <=> L-Glutamyl-tRNA(Glu) + Diphosphate + AMP (R05578, EC 6.1.1.17). Catalysed by glutamyl-tRNA synthetase: MC3_02550, gltX (MC3_05365).
2) L-Glutamyl-tRNA(Glu) <=> (S)-4-Amino-5-oxopentanoate. Reaction R04109. No gene is listed for this step.
3) (S)-4-Amino-5-oxopentanoate <=> 5-Aminolevulinate. Reaction R02272. No gene is listed for this step.
4) 5-Aminolevulinate <=> Porphobilinogen. 2 5-Aminolevulinate <=> Porphobilinogen + 2 H2O (R00036, EC 4.2.1.24). Catalysed by porphobilinogen synthase: MC3_04445.
5) Porphobilinogen <=> Hydroxymethylbilane. 4 Porphobilinogen + H2O <=> Hydroxymethylbilane + 4 Ammonia (R00084, EC 2.5.1.61). Catalysed by hydroxymethylbilane synthase: hemC (MC3_04240).
6) Hydroxymethylbilane <=> Uroporphyrinogen III. Reaction R03165. No gene is listed for this step.
7) Uroporphyrinogen III <=> Coproporphyrinogen III. Uroporphyrinogen III <=> Coproporphyrinogen III + 4 CO2 (R03197, EC 4.1.1.37). Catalysed by uroporphyrinogen decarboxylase: hemE (MC3_07630).
8) Coproporphyrinogen III <=> Protoporphyrinogen IX. Coproporphyrinogen III + Oxygen <=> Protoporphyrinogen IX + 2 CO2 + 2 H2O (R03220, EC 1.3.3.3). Catalysed by coproporphyrinogen III oxidase: MC3_07600.
9) Protoporphyrinogen IX <=> Protoporphyrin. Protoporphyrinogen IX + 3 Acceptor <=> Protoporphyrin + 3 Reduced acceptor (R12605, EC 1.3.99.-). Catalysed by protoporphyrinogen IX oxidase: MC3_07620.
10) Protoporphyrin <=> Heme. Protoporphyrin + Fe2+ <=> Heme + 2 H+ (R00310, EC 4.98.1.1). Catalysed by protoporphyrin/coproporphyrin ferrochelatase: hemH (MC3_07625).

[CMP-KDO biosynthesis, ribulose-5P => CMP-KDO (module M00063, partly present)]
1) D-Ribulose 5-phosphate <=> D-Arabinose 5-phosphate. D-Arabinose 5-phosphate <=> D-Ribulose 5-phosphate (R01530, EC 5.3.1.13). Catalysed by arabinose-5-phosphate isomerase: MC3_03725.
2) D-Arabinose 5-phosphate <=> 3-Deoxy-D-manno-octulosonate 8-phosphate. 3-Deoxy-D-manno-octulosonate 8-phosphate + Orthophosphate <=> Phosphoenolpyruvate + D-Arabinose 5-phosphate + H2O (R03254, EC 2.5.1.55). Catalysed by 2-dehydro-3-deoxyphosphooctonate aldolase (KDO 8-P synthase): MC3_00545.
3) 3-Deoxy-D-manno-octulosonate 8-phosphate <=> 3-Deoxy-D-manno-octulosonate. Reaction R03350. No gene is listed for this step.
4) 3-Deoxy-D-manno-octulosonate <=> CMP-3-deoxy-D-manno-octulosonate. CTP + 3-Deoxy-D-manno-octulosonate <=> Diphosphate + CMP-3-deoxy-D-manno-octulosonate (R03351, EC 2.7.7.38). Catalysed by 3-deoxy-manno-octulosonate cytidylyltransferase (CMP-KDO synthetase): MC3_02995.

[C1-unit interconversion, prokaryotes (module M00140, partly present)]
1) Tetrahydrofolate <=> 5,10-Methylenetetrahydrofolate. 5,10-Methylenetetrahydrofolate + Glycine + H2O <=> Tetrahydrofolate + L-Serine (R00945, EC 2.1.2.1). Catalysed by glycine hydroxymethyltransferase: glyA (MC3_06425).
2) 5,10-Methylenetetrahydrofolate <=> 5,10-Methenyltetrahydrofolate. 5,10-Methylenetetrahydrofolate + NADP+ <=> 5,10-Methenyltetrahydrofolate + NADPH (R01220, EC 1.5.1.5). Catalysed by methylenetetrahydrofolate dehydrogenase (NADP+) / methenyltetrahydrofolate cyclohydrolase: MC3_03575.
3) 5,10-Methenyltetrahydrofolate <=> 10-Formyltetrahydrofolate. 5,10-Methenyltetrahydrofolate + H2O <=> 10-Formyltetrahydrofolate + H+ (R01655, EC 3.5.4.9). Catalysed by methylenetetrahydrofolate dehydrogenase (NADP+) / methenyltetrahydrofolate cyclohydrolase: MC3_03575.
4) 10-Formyltetrahydrofolate <=> Tetrahydrofolate. Reaction R00943. No gene is listed for this step.

[Fatty acid biosynthesis, initiation (module M00082, partly present)]
1) Acetyl-CoA <=> Malonyl-CoA. Reaction R00742. No gene is listed for this step.
2) Malonyl-CoA <=> Malonyl-[acyl-carrier protein]. Malonyl-CoA + Acyl-carrier protein <=> CoA + Malonyl-[acyl-carrier protein] (R01626, EC 2.3.1.39). Catalysed by [acyl-carrier-protein] S-malonyltransferase: MC3_06275.
3) From the substrate of step 1: Acetyl-CoA <=> Acetyl-[acyl-carrier protein]. Reaction R01624. No gene is listed for this step.
4) Acetyl-[acyl-carrier protein] + Malonyl-[acyl-carrier protein] <=> Acetoacetyl-[acp]. Reaction R04355 (MC3_06600), as in step 1 of module M00083.
  Alternative to steps 3-4: Acetyl-CoA + Malonyl-[acyl-carrier protein] <=> Acetoacetyl-[acp]. Acetyl-CoA + Malonyl-[acyl-carrier protein] <=> Acetoacetyl-[acp] + CoA + CO2 (R10707, EC 2.3.1.180). Catalysed by 3-oxoacyl-[acyl-carrier-protein] synthase III: MC3_06665.

[Adenine ribonucleotide biosynthesis, IMP => ADP,ATP (module M00049, partly present)]
1) IMP <=> N6-(1,2-Dicarboxyethyl)-AMP. Reaction R01135. No gene is listed for this step.
2) N6-(1,2-Dicarboxyethyl)-AMP <=> AMP. Reaction R01083. No gene is listed for this step.
3) AMP <=> ADP. ATP + AMP <=> 2 ADP (R00127, EC 2.7.4.3). Catalysed by adenylate kinase: adk (MC3_05500).
4) ADP <=> ATP. ATP + NDP <=> ADP + Nucleoside triphosphate (R00331, EC 2.7.4.6). Catalysed by nucleoside-diphosphate kinase: ndk.

[Guanine ribonucleotide biosynthesis, IMP => GDP,GTP (module M00050, partly present)]
1) IMP <=> Xanthosine 5'-phosphate. Reaction R01130. No gene is listed for this step.
2) Xanthosine 5'-phosphate <=> GMP. Reaction R01230 or R01231. No gene is listed for this step.
3) GMP <=> GDP. ATP + GMP <=> ADP + GDP (R00332, EC 2.7.4.8). Catalysed by guanylate kinase: gmk (MC3_06630).
4) GDP <=> GTP. ATP + GDP <=> ADP + GTP (R00330, EC 2.7.4.6). Catalysed by nucleoside-diphosphate kinase: ndk.

[GDP-Man biosynthesis, Man => GDP-Man (module M01015, partly present)]
1) D-Mannose <=> D-Mannose 6-phosphate. Reaction R01326. No gene is listed for this step.
2) D-Mannose 6-phosphate <=> D-Mannose 1-phosphate (R01818, EC 5.4.2.8). Catalysed by phosphomannomutase: MC3_03700.
3) D-Mannose 1-phosphate <=> GDP-mannose. GTP + D-Mannose 1-phosphate <=> Diphosphate + GDP-mannose (R00885, EC 2.7.7.13). Catalysed by mannose-1-phosphate guanylyltransferase: MC3_05820.

[Further reactions]
  3-Oxohexanoyl-CoA <=> Butanoyl-CoA + Acetyl-CoA. Acetyl-CoA + Butanoyl-CoA <=> CoA + 3-Oxohexanoyl-CoA (R01177, EC 2.3.1.9). Catalysed by acetyl-CoA C-acetyltransferase: MC3_06360.
  Acetoacetyl-CoA <=> Acetyl-CoA. 2 Acetyl-CoA <=> CoA + Acetoacetyl-CoA (R00238, EC 2.3.1.9). Catalysed by acetyl-CoA C-acetyltransferase: MC3_06360.
  Propanoyl-CoA <=> (S)-Methylmalonyl-CoA. ATP + Propanoyl-CoA + HCO3- <=> ADP + Orthophosphate + (S)-Methylmalonyl-CoA (R01859, EC 6.4.1.3). Catalysed by propionyl-CoA carboxylase alpha subunit: MC3_05325; propionyl-CoA carboxylase beta subunit: MC3_05330.
  D-Ribose 5-phosphate <=> D-Ribulose 5-phosphate (R01056, EC 5.3.1.6). Catalysed by ribose 5-phosphate isomerase B: MC3_02305.
  5'-Methylthioadenosine <=> S-Methyl-5-thio-D-ribose 1-phosphate. 5'-Methylthioadenosine + Orthophosphate <=> Adenine + S-Methyl-5-thio-D-ribose 1-phosphate (R01402, EC 2.4.2.28). Catalysed by purine-nucleoside/S-methyl-5'-thioadenosine phosphorylase / adenosine deaminase: MC3_03770.
  1-(5-Phospho-D-ribosyl)-5-amino-4-imidazolecarboxylate <=> 1-(5'-Phosphoribosyl)-5-amino-4-(N-succinocarboxamide)-imidazole. ATP + 1-(5-Phospho-D-ribosyl)-5-amino-4-imidazolecarboxylate + L-Aspartate <=> ADP + Orthophosphate + 1-(5'-Phosphoribosyl)-5-amino-4-(N-succinocarboxamide)-imidazole (R04591, EC 6.3.2.6). Catalysed by phosphoribosylaminoimidazole-succinocarboxamide synthase: MC3_01675.
  trans-Anhydromevalonate 5-phosphate <=> Isopentenyl phosphate. trans-Anhydromevalonate 5-phosphate <=> Isopentenyl phosphate + CO2 (R12895, EC 4.1.1.126). Catalysed by flavin prenyltransferase: MC3_04460.
  Isopentenyl diphosphate <=> Dimethylallyl diphosphate (R01123, EC 5.3.3.2). Catalysed by isopentenyl-diphosphate Delta-isomerase: MC3_04015.
  3-Methyl-2-oxobutanoic acid <=> L-Valine. L-Valine + 2-Oxoglutarate <=> 3-Methyl-2-oxobutanoic acid + L-Glutamate (R01214, EC 2.6.1.42). Catalysed by branched-chain amino acid aminotransferase: MC3_03350.
  (S)-3-Methyl-2-oxopentanoic acid <=> L-Isoleucine. L-Isoleucine + 2-Oxoglutarate <=> (S)-3-Methyl-2-oxopentanoic acid + L-Glutamate (R02199, EC 2.6.1.42). Catalysed by branched-chain amino acid aminotransferase: MC3_03350.
  Glycine <=> Ammonia. Glycine + Tetrahydrofolate + NAD+ <=> 5,10-Methylenetetrahydrofolate + Ammonia + CO2 + NADH + H+ (R01221, EC 1.4.1.27). Catalysed by dihydrolipoyl dehydrogenase: MC3_04300, MC3_06860.
  Guanosine <=> alpha-D-Ribose 1-phosphate. Guanosine + Orthophosphate <=> Guanine + alpha-D-Ribose 1-phosphate (R02147, EC 2.4.2.1). Catalysed by purine-nucleoside/S-methyl-5'-thioadenosine phosphorylase / adenosine deaminase: MC3_03770.
  Demethylmenaquinol <=> Menaquinol. Demethylmenaquinol + S-Adenosyl-L-methionine <=> Menaquinol + S-Adenosyl-L-homocysteine (R09736, EC 2.1.1.163). Catalysed by demethylmenaquinone methyltransferase / 2-methoxy-6-polyprenyl-1,4-benzoquinol methylase: ubiE.
  UDP-glucose <=> UDP-glucuronate. UDP-glucose + H2O + 2 NAD+ <=> UDP-glucuronate + 2 NADH + 2 H+ (R00286, EC 1.1.1.22). Catalysed by UDPglucose 6-dehydrogenase: MC3_06725.
  Coproporphyrin III <=> Fe-coproporphyrin III. Fe-coproporphyrin III + 2 H+ <=> Coproporphyrin III + Fe2+ (R11329, EC 4.99.1.9). Catalysed by protoporphyrin/coproporphyrin ferrochelatase: hemH.
  (Z)-But-2-ene-1,2,3-tricarboxylate <=> (2S,3R)-3-Hydroxybutane-1,2,3-tricarboxylate. (2S,3R)-3-Hydroxybutane-1,2,3-tricarboxylate <=> (Z)-But-2-ene-1,2,3-tricarboxylate + H2O (R04425, EC 4.2.1.99). Catalysed by aconitate hydratase A / 2-methylisocitrate dehydratase: MC3_06830.
  L-Leucine <=> 4-Methyl-2-oxopentanoate. L-Leucine + 2-Oxoglutarate <=> 4-Methyl-2-oxopentanoate + L-Glutamate (R01090, EC 2.6.1.42). Catalysed by branched-chain amino acid aminotransferase: MC3_03350.
  Oxaloacetate <=> L-Aspartate. L-Aspartate + 2-Oxoglutarate <=> Oxaloacetate + L-Glutamate (R00355, EC 2.6.1.1). Catalysed by aspartate aminotransferase: MC3_00710.
  Glycine <=> 5-Aminolevulinate. Succinyl-CoA + Glycine <=> 5-Aminolevulinate + CoA + CO2 (R00830, EC 2.3.1.37). Catalysed by 5-aminolevulinate synthase: MC3_07225.
  N-Acetyl-L-glutamate <=> N-Acetyl-L-glutamate 5-phosphate. ATP + N-Acetyl-L-glutamate <=> ADP + N-Acetyl-L-glutamate 5-phosphate (R02649, EC 2.7.2.8). Catalysed by acetylglutamate kinase: MC3_00815.
  Anthraniloyl-CoA <=> 2-Methylquinolin-4-ol. Anthraniloyl-CoA + 2 Malonyl-CoA <=> 2-Methylquinolin-4-ol + 3 CO2 + 3 CoA (R12049, EC 2.3.1.-). Catalysed by acyl carrier protein: acpP (MC3_06595).
  Adenosine <=> Inosine. Adenosine + H2O <=> Inosine + Ammonia (R01560, EC 3.5.4.4). Catalysed by purine-nucleoside/S-methyl-5'-thioadenosine phosphorylase / adenosine deaminase: MC3_03770.
  Inosine <=> Hypoxanthine. Inosine + Orthophosphate <=> Hypoxanthine + alpha-D-Ribose 1-phosphate (R01863, EC 2.4.2.1). Catalysed by purine-nucleoside/S-methyl-5'-thioadenosine phosphorylase / adenosine deaminase: MC3_03770.
  7,8-Dihydroneopterin 3'-triphosphate <=> 6-Pyruvoyltetrahydropterin. 7,8-Dihydroneopterin 3'-triphosphate <=> 6-Pyruvoyltetrahydropterin + Triphosphate (R04286, EC 4.2.3.12). Catalysed by 6-pyruvoyltetrahydropterin/6-carboxytetrahydropterin synthase: MC3_01315.
  N-Acetyl-alpha-D-glucosamine 1-phosphate <=> UDP-N-acetyl-alpha-D-glucosamine. UTP + N-Acetyl-alpha-D-glucosamine 1-phosphate <=> Diphosphate + UDP-N-acetyl-alpha-D-glucosamine (R00416, EC 2.7.7.23). Catalysed by UDP-N-acetylglucosamine pyrophosphorylase: MC3_04365.
  UDP-N-acetyl-alpha-D-glucosamine <=> UDP-N-acetyl-3-(1-carboxyvinyl)-D-glucosamine. Phosphoenolpyruvate + UDP-N-acetyl-alpha-D-glucosamine <=> UDP-N-acetyl-3-(1-carboxyvinyl)-D-glucosamine + Orthophosphate (R00660, EC 2.5.1.7). Catalysed by UDP-N-acetylglucosamine 1-carboxyvinyltransferase: MC3_04945.
  UDP-N-acetyl-3-(1-carboxyvinyl)-D-glucosamine <=> UDP-N-acetylmuramate. UDP-N-acetylmuramate + NAD+ <=> UDP-N-acetyl-3-(1-carboxyvinyl)-D-glucosamine + NADH + H+ (R03191, EC 1.3.1.98). Catalysed by UDP-N-acetylmuramate dehydrogenase: murB (MC3_01915).
  UDP-N-acetyl-3-(1-carboxyvinyl)-D-glucosamine <=> UDP-N-acetylmuramate. UDP-N-acetylmuramate + NADP+ <=> UDP-N-acetyl-3-(1-carboxyvinyl)-D-glucosamine + NADPH + H+ (R03192, EC 1.3.1.98). Catalysed by UDP-N-acetylmuramate dehydrogenase: murB.
  Ammonia <=> L-Glutamine. ATP + L-Glutamate + Ammonia <=> ADP + Orthophosphate + L-Glutamine (R00253, EC 6.3.1.2). Catalysed by glutamine synthetase: MC3_03765.
  (2R)-3-Sulfolactate <=> 3-Sulfopyruvate. (2R)-3-Sulfolactate + NAD+ <=> 3-Sulfopyruvate + NADH + H+ (R07136, EC 1.1.1.37). Catalysed by malate dehydrogenase: MC3_02965.
  L-Tyrosine <=> 3-(4-Hydroxyphenyl)pyruvate. L-Tyrosine + 2-Oxoglutarate <=> 3-(4-Hydroxyphenyl)pyruvate + L-Glutamate (R00734, EC 2.6.1.1). Catalysed by aspartate aminotransferase: MC3_00710.
  Dephospho-CoA <=> CoA. ATP + Dephospho-CoA <=> ADP + CoA (R00130, EC 2.7.1.24). Catalysed by dephospho-CoA kinase: coaE (MC3_06245).
  1D-myo-Inositol 3-phosphate <=> myo-Inositol. 1D-myo-Inositol 3-phosphate + H2O <=> myo-Inositol + Orthophosphate (R01187, EC 3.1.3.25). Catalysed by myo-inositol-1(or 4)-monophosphatase: MC3_01865.
  Dihydrolipoylprotein <=> Lipoylprotein. Dihydrolipoylprotein + NAD+ <=> Lipoylprotein + NADH + H+ (R03815, EC 1.8.1.4). Catalysed by dihydrolipoyl dehydrogenase: MC3_04300, MC3_06860.
  UDP-alpha-D-galactose <=> UDP-glucose. UDP-glucose <=> UDP-alpha-D-galactose (R00291, EC 5.1.3.2). Catalysed by UDP-glucose 4-epimerase: MC3_02615.
  1-Acyl-sn-glycerol 3-phosphate <=> Phosphatidate. Phosphatidate + CoA <=> 1-Acyl-sn-glycerol 3-phosphate + Acyl-CoA (R02241, EC 2.3.1.51). Catalysed by 1-acyl-sn-glycerol-3-phosphate acyltransferase: MC3_04210.
  dTDP-4-dehydro-beta-L-rhamnose <=> dTDP-L-rhamnose. dTDP-L-rhamnose + NADP+ <=> dTDP-4-dehydro-beta-L-rhamnose + NADPH + H+ (R02777, EC 1.1.1.133). Catalysed by dTDP-4-dehydrorhamnose reductase: MC3_02610.
  UDP-2-acetamido-2,6-dideoxy-beta-L-talose <=> UDP-N-acetyl-beta-L-fucosamine (R10676, EC 5.1.3.28). Catalysed by UDP-N-acetyl-L-fucosamine synthase: MC3_02620.
  Phenylpyruvate <=> L-Phenylalanine. L-Phenylalanine + 2-Oxoglutarate <=> Phenylpyruvate + L-Glutamate (R00694, EC 2.6.1.1). Catalysed by aspartate aminotransferase: MC3_00710.
  Ubiquinone + NADH + H+ => Ubiquinol + NAD+. Ubiquinone + NADH + H+ + 4 H+ <=> Ubiquinol + NAD+ + 4 H+ (R11945, EC 7.1.1.2). Catalysed by NADH-quinone oxidoreductase subunit A: MC3_02770; NADH-quinone oxidoreductase subunit B: MC3_02765; NADH-quinone oxidoreductase subunit C: MC3_02760; NADH-quinone oxidoreductase subunit D: MC3_02755; NADH-quinone oxidoreductase subunit E: MC3_02745; NADH-quinone oxidoreductase subunit F: MC3_00905; NADH-quinone oxidoreductase subunit G: MC3_06820; NADH-quinone oxidoreductase subunit H: MC3_06815; NADH-quinone oxidoreductase subunit I: MC3_06810; NADH-quinone oxidoreductase subunit J: MC3_06785; NADH-quinone oxidoreductase subunit K: MC3_06790; NADH-quinone oxidoreductase subunit L: MC3_06795; NADH-quinone oxidoreductase subunit M: MC3_06800; NADH-quinone oxidoreductase subunit N: MC3_04435.
  2-Oxoadipate <=> Glutaryl-CoA. 2-Oxoadipate + CoA + NAD+ <=> Glutaryl-CoA + CO2 + NADH + H+ (R01933, EC 1.2.1.-). Catalysed by dihydrolipoyl dehydrogenase: MC3_04300, MC3_06860; 2-oxoglutarate dehydrogenase E2 component (dihydrolipoamide succinyltransferase): MC3_01320.
  Malonyl-[acyl-carrier protein] + Hexadecanoyl-[acp] <=> 3-Oxostearoyl-[acp]. Hexadecanoyl-[acp] + Malonyl-[acyl-carrier protein] <=> 3-Oxostearoyl-[acp] + Acyl-carrier protein + CO2 (R07762, EC 2.3.1.179). Catalysed by 3-oxoacyl-[acyl-carrier-protein] synthase II: MC3_06600.
  3-Oxostearoyl-[acp] <=> (3R)-3-Hydroxyoctadecanoyl-[acyl-carrier protein]. 3-Oxostearoyl-[acp] + NADPH + H+ <=> (3R)-3-Hydroxyoctadecanoyl-[acyl-carrier protein] + NADP+ (R07763, EC 1.1.1.100). Catalysed by 3-oxoacyl-[acyl-carrier protein] reductase: fabG.
